Alanine, aspartate and glutamate metabolism in Gardnerella vaginalis
Subsystem of 2702.173 (emmamglass/bacterialvaginosis_interactions), a genome-scale metabolic model of Gardnerella vaginalis. It holds 12 reactions and 17 genes.
The model file names no subsystems; reactions are grouped by the subsystem or pathway that their identifiers have in BiGG, VMH, KEGG or MetaCyc, so a group may be only a fragment of its pathway.
The model names genes by KEGG entries, such as gva:HMPREF0424_0675. These are probably homologs, not this organism's own genes.

reaction | equation | compartment | EC | gene rule | PMID
rxn27716_c: 2-(Nomega-L-arginino)succinate arginine-lyase (fumarate-forming) | L-Argininosuccinate <=> L-Arginine + Fumarate | cytosol | 4.3.2.1 | gva:HMPREF0424_0675 or cbol:CGC65_22565 | -
rxn19836_c: Glutamate-Ammonia Ligase | ATP + NH3 + L-Glutamate => ADP + Phosphate + L-Glutamine + H+ | cytosol | 6.3.1.2 | gva:HMPREF0424_1140 or gva:HMPREF0424_1112 | -
rxn30680_c: GLUN | H2O + L-Glutamine => NH3 + L-Glutamate | cytosol | 3.5.1.2, 3.5.1.38, 6.3.5.4 | gva:HMPREF0424_0917 or gva:HMPREF0424_0918 or haxi:HAALTHF_04080n | -
rxn38029_c: ALT | 2-Oxoglutarate + L-Alanine <=> Pyruvate + L-Glutamate | cytosol | 2.6.1.2 | gva:HMPREF0424_1311 or gva:HMPREF0424_0819 | -
rxn32371_c: Glucosamine--Fructose-6-Phosphate Aminotransferase (Isomerizing) | L-Glutamine + D-fructose-6-phosphate <=> L-Glutamate + D-Glucosamine phosphate | cytosol | 2.6.1.16 | gva:HMPREF0424_1065 | -
rxn30355_c: 2-oxoglutarate-glutamate aminotransferase | 2-Oxoglutarate + L-Aspartate <=> L-Glutamate + Oxaloacetate | cytosol | 2.6.1.1 | gva:HMPREF0424_1220 | -
rxn27889_c: GOGAT | NADP + 2 L-Glutamate <=> NADPH + 2-Oxoglutarate + L-Glutamine + H+ | cytosol | 1.4.1.13 | mcg:GL4_3123 or dms:E8L03_11935 | -
rxn27887_c: Glutamate Dehydrogenase 2 | H2O + NADP + L-Glutamate <=> NADPH + NH3 + 2-Oxoglutarate + H+ | cytosol | 1.4.1.3, 1.4.1.4 | mcg:GL4_3123 or dms:E8L03_11935 | -
rxn38046_c: AS | H2O + ATP + L-Aspartate + L-Glutamine => PPi + AMP + L-Glutamate + 2 H+ + L-Asparagine | cytosol | 6.3.5.4 | gva:HMPREF0424_0474 | -
rxn30618_c: ASNN | L-Asparagine + H2O => NH3 + L-Aspartate | cytosol | 3.5.1.1, 3.5.1.38 | frc:KX01_641 | -
rxn27717_c: ARGSS | Citrulline + ATP + L-Aspartate => PPi + AMP + 2 H+ + L-Argininosuccinate | cytosol | 6.3.4.5 | gva:HMPREF0424_0674 | -
rxn00348_c: Aspartate Racemase | L-Aspartate <=> D-Aspartate | cytosol | 5.1.1.13 | gva:HMPREF0424_0465 | -

Genes: gva:HMPREF0424_0675, cbol:CGC65_22565, gva:HMPREF0424_1140, gva:HMPREF0424_1112, gva:HMPREF0424_0674, frc:KX01_641, gva:HMPREF0424_0917, gva:HMPREF0424_0918, haxi:HAALTHF_04080n, gva:HMPREF0424_1311, gva:HMPREF0424_0819, gva:HMPREF0424_1065, gva:HMPREF0424_1220, mcg:GL4_3123, dms:E8L03_11935, gva:HMPREF0424_0474, gva:HMPREF0424_0465